Glycerolipid metabolism in Clostridium perfringens (metagenomic species pangenome msp_0792)
Subsystem of Gut microbiome atlas model msp_0792, a genome-scale metabolic model of Clostridium perfringens (metagenomic species pangenome msp_0792). It holds 17 reactions.
The model file names no subsystems; reactions are grouped by the subsystem or pathway that their identifiers have in BiGG, VMH, KEGG or MetaCyc, so a group may be only a fragment of its pathway.

1. ATP:glycerone phosphotransferase, EC 2.7.1.29
   ATP + Glycerone => ADP + Glycerone-phosphate  (cytosol)

2. Glycerol:NAD+ oxidoreductase, EC 1.1.1.6
   NADH + H+ + Glycerone => NAD + Glycerol  (cytosol)

3. ATP:glycerol 3-phosphotransferase, EC 2.7.1.30
   ATP + Glycerol => ADP + Glycerol-3-phosphate  (cytosol)

4. acyl-CoA:sn-glycerol-3-phosphate 1-O-acyltransferase, EC 2.3.1.15
   Glycerol-3-phosphate + Acyl-CoA => CoA + 1-Acyl-sn-glycerol 3-phosphate  (cytosol)

5. 1-acylglycerol-3-phosphate O-acyltransferase, EC 2.3.1.51
   1-Acyl-sn-glycerol 3-phosphate + Acyl-CoA => CoA + 1,2-diacyl-sn-glycerol 3-phosphate  (cytosol)

6. Glycerol hydro-lyase, EC 4.2.1.30
   Glycerol => H2O + 3-Hydroxypropanal  (cytosol)

7. propane-1,3-diol:NAD+ 1-oxidoreductase, EC 1.1.1.202
   NADH + H+ + 3-Hydroxypropanal => NAD + 1,3-Propanediol  (cytosol)

8. Glycerol:NAD+ oxidoreductase, EC 1.1.1.1, 1.1.1.2, 1.1.1.21, 1.1.1.72
   NADH + H+ + D-Glyceraldehyde => NAD + Glycerol  (cytosol)

9. Glycerol:NADP+ oxidoreductase, EC 1.1.1.1, 1.1.1.2, 1.1.1.21, 1.1.1.72
   NADPH + H+ + D-Glyceraldehyde => NADP + Glycerol  (cytosol)

10. D-Glyceraldehyde:NAD+ oxidoreductase, EC 1.2.1.3
   H2O + NAD + D-Glyceraldehyde => NADH + 2 H+ + Glycerate  (cytosol)

11. Digalactosyl-diacylglycerol galactohydrolase, EC 3.2.1.22
   H2O + DGDG => Galactose + MGDG  (cytosol)

12. Glycerol-ester acylhydrolase, EC 3.1.1.23, 3.1.1.79
   H2O + Glyceride => Carboxylic acid + H+ + Glycerol  (cytosol)

13. ATP:1,2-diacylglycerol 3-phosphotransferase, EC 2.7.1.107
   ATP + 1,2-Diacyl-sn-glycerol => ADP + 1,2-diacyl-sn-glycerol 3-phosphate  (cytosol)

14. 1,2-Diacyl-sn-glycerol acylhydrolase, EC 3.1.1.3, 3.1.1.79
   H2O + 1,2-Diacyl-sn-glycerol => Carboxylic acid + H+ + Glyceride  (cytosol)

15. UDPglucose:1,2-diacylglycerol 3-D-glucosyltransferase, EC 2.4.1.157
   UDP-glucose + 1,2-Diacyl-sn-glycerol <=> UDP + Glcbeta1->3acyl2Gro  (cytosol)

16. Diglucosyl diacylglycerol synthase, EC 2.4.1.-
   UDP-glucose + Glcbeta1->3acyl2Gro <=> UDP + Diglucosyl-diacylglycerol  (cytosol)

17. Phosphatidylglycerol:membrane-derived-oligosaccharide-D-glucose, EC 2.7.8.20
   Phosphatidylglycerol + Diglucosyl-diacylglycerol <=> 1,2-Diacyl-sn-glycerol + Glycerophosphoglycoglycerolipid  (cytosol)